Cardiolipin Biosynthesis CL(i-15:0/16:0/18:2(9Z,11Z)/i-22:0) (SMP0235962)

Organism: Homo sapiens
Category: Metabolite Pathway / Metabolic

Description
Cardiolipin (CL) is an important component of the inner mitochondrial membrane where it constitutes about 20% of the total lipid composition. It is essential for the optimal function of numerous enzymes that are involved in mitochondrial energy metabolism (Wikipedia). Cardiolipin biosynthesis occurs mainly in the mitochondria, but there also exists an alternative synthesis route for CDP-diacylglycerol that takes place in the endoplasmic reticulum. This second route may supplement this pathway. All membrane-localized enzymes are coloured dark green in the image. First, dihydroxyacetone phosphate (or glycerone phosphate) from glycolysis is used by the cytosolic enzyme glycerol-3-phosphate dehydrogenase [NAD(+)] to synthesize sn-glycerol 3-phosphate. Second, the mitochondrial outer membrane enzyme glycerol-3-phosphate acyltransferase esterifies an acyl-group to the sn-1 position of sn-glycerol 3-phosphate to form 1-acyl-sn-glycerol 3-phosphate (lysophosphatidic acid or LPA). Third, the enzyme 1-acyl-sn-glycerol-3-phosphate acyltransferase converts LPA into phosphatidic acid (PA or 1,2-diacyl-sn-glycerol 3-phosphate) by esterifying an acyl-group to the sn-2 position of the glycerol backbone. PA is then transferred to the inner mitochondrial membrane to continue cardiolipin synthesis. Fourth, magnesium-dependent phosphatidate cytidylyltransferase catalyzes the conversion of PA into CDP-diacylglycerol. Fifth, CDP-diacylglycerol--glycerol-3-phosphate 3-phosphatidyltransferase synthesizes phosphatidylglycerophosphate (PGP). Sixth, phosphatidylglycerophosphatase and protein-tyrosine phosphatase dephosphorylates PGP to form phosphatidylglycerol (PG). Last, cardiolipin synthase catalyzes the synthesis of cardiolipin by transferring a phosphatidyl group from a second CDP-diacylglycerol to PG. It requires a divalent metal cation cofactor.

Reactions among these elements
1. Dihydroxyacetone phosphate + NADH => Glycerol 3-phosphate + NAD; catalyst: Glycerol-3-phosphate dehydrogenase [NAD(+)], cytoplasmic (GPD1)
2. Isopentadecanoyl-CoA + Glycerol 3-phosphate => Coenzyme A + LysoPA(i-15:0/0:0); catalyst: Glycerol-3-phosphate acyltransferase

Proteins
Glycerol-3-phosphate dehydrogenase [NAD(+)], cytoplasmic (GPD1, P21695); 1-Acyl-sn-glycerol-3-phosphate acyltransferase epsilon (AGPAT5, Q9NUQ2); Phosphatidate cytidylyltransferase 2 (CDS2, O95674); CDP-diacylglycerol--glycerol-3-phosphate 3-phosphatidyltransferase, mitochondrial (PGS1, Q32NB8); Phosphatidylglycerophosphatase and protein-tyrosine phosphatase 1 (PTPMT1, Q8WUK0); Cardiolipin synthase (CRLS1, Q9UJA2); Glycerol-3-phosphate acyltransferase

Genes in the diagram
GPAM

Metabolites
CDP-DG(18:2(9Z,11Z)/i-22:0); Coenzyme A; Cytidine monophosphate; Cytidine triphosphate; Dihydroxyacetone phosphate; Glycerol 3-phosphate; Hydrogen Ion; Isopentadecanoyl-CoA; LysoPA(i-15:0/0:0); NAD; NADH; PA(i-15:0/16:0); PG(16:0/16:0); Phosphate; Pyrophosphate; Water

References
PMID 16678169, PMID 21173190, PMID 22409430, PMID 18238778, PMID 24549054, PMID 7772607, PMID 14702039, PMID 17974005